Galactose metabolism in Actinobacillus pleuropneumoniae serovar 4 str M62
Subsystem of AGORA2 Actinobacillus pleuropneumoniae serovar 4 str M62, a genome-scale metabolic model of Actinobacillus pleuropneumoniae serovar 4 str M62, version 2.01. It holds 8 reactions and 13 genes.

1. 2-dehydro-3-deoxy-6-phosphogalactonate aldolase, EC 4.1.2.21
   2-Dehydro-3-deoxy-D-galactonate 6-phosphate ⇌ Glyceraldehyde 3-phosphate + Pyruvate  (cytosol)
   Genes: WP_005604798.1 or folB [WP_005598448.1] or APPSER4_RS06720

2. 3-Ketolactose galactohydrolase
   3-Ketolactose + Water ⇌ 3-Keto-beta-D-galactose + beta D-glucose  (cytosol)
   Genes: APPSER4_RS04965 or WP_005604698.1

3. b-galactosidase, EC 3.2.1.23
   Water + Lactose → D-Galactose + D-glucose  (cytosol)
   Genes: (APPSER4_RS04965 or WP_005604698.1) or (APPSER4_RS04965 or WP_005604698.1)

4. Galactokinase, EC 2.7.1.6
   ATP + D-Galactose → ADP + D-galactopyranose 1-phosphate + proton  (cytosol)
   Genes: galK [WP_005597720.1] or APPSER4_RS04955

5. Galactose-1-Phosphate Uridylyltransferase, EC 2.7.7.10, 2.7.7.64
   D-galactopyranose 1-phosphate + proton + UTP ⇌ Diphosphate + UDP-D-galactose(2-)  (cytosol)
   Genes: APPSER4_RS04950 or WP_005604695.1

6. UDPglucose 4-Epimerase, EC 5.1.3.2
   UDPglucose ⇌ UDP-D-galactose(2-)  (cytosol)
   Genes: APPSER4_RS06485 or galE [WP_005598364.1]

7. UDPglucose-Hexose-1-Phosphate Uridylyltransferase, EC 2.7.7.12
   D-galactopyranose 1-phosphate + UDPglucose ⇌ D-Glucose 1-phosphate + UDP-D-galactose(2-)  (cytosol)

8. UTP-Glucose-1-Phosphate Uridylyltransferase, EC 2.7.7.9
   D-Glucose 1-phosphate + proton + UTP ⇌ Diphosphate + UDPglucose  (cytosol)
   Genes: APPSER4_RS03145 or WP_005604063.1

Genes: WP_005604798.1, folB, APPSER4_RS06720, galK, APPSER4_RS04955, APPSER4_RS04950, WP_005604695.1, APPSER4_RS03145, WP_005604063.1, APPSER4_RS04965, WP_005604698.1, APPSER4_RS06485, galE